1018 (emmaatlls/git_repository_emma): Aromatic Compound degradation
Organism: an organism or community that the file does not name
9 reactions and 8 genes.
The model file names no subsystems; reactions are grouped by the subsystem or pathway that their identifiers have in BiGG, VMH, KEGG or MetaCyc, so a group may be only a fragment of its pathway.

reaction | equation | compartment | EC | gene rule | PMID
BZDH: Benzaldehyde dehydrogenase | Benzaldehyde + H2O + NAD+ <=> Benzoate + 2 H+ + NADH | cytosol | 1.2.1.28, 1.2.1.29 | ALHEKM_02895 | -
BCOALIG: Benzoate CoA ligase | ATP + Benzoate + CoA + 4 H+ => AMP + Benzoyl-CoA + Diphosphate | cytosol | 6.2.1.25 | ALHEKM_06642 | -
BSCT: Benzoylsuccinyl-CoA thiolase | CoA + 4 H+ + O-Succinylbenzoyl-CoA <=> Benzoyl-CoA + Succinyl-CoA | cytosol | - | ALHEKM_04798 and ALHEKM_04799 | -
SUCBZT1: Succinyl:benzoate CoA transferase | Benzoate + 4 H+ + Succinyl-CoA <=> Benzoyl-CoA + Succinate | cytosol | - | ALHEKM_01044 | -
SUCBZT2: Succinyl:4-hydroxybenzoate CoA transferase | 4-Hydroxybenzoate + Succinyl-CoA <=> 4 hydroxybenoyl CoA + Succinate | cytosol | - | ALHEKM_01044 | -
PICH: Phenylitaconyl-CoA hydratase | H2O + E-Phenylitaconyl-CoA <=> (Hydroxymethylphenyl)succinyl-CoA | cytosol | 4.2.1.- | ALHEKM_04796 | -
HMPSCD: 2-[hydroxy(phenyl)methyl]-succinyl-CoA dehydrogenase | (Hydroxymethylphenyl)succinyl-CoA + NAD+ <=> H+ + NADH + O-Succinylbenzoyl-CoA | cytosol | - | ALHEKM_04797 | -
VNDH_2: 4-hydroxybenzaldehyde dehydrogenase | 4-Hydroxybenzaldehyde + H2O + NAD+ <=> 4-Hydroxybenzoate + 2 H+ + NADH | cytosol | 1.2.1.28, 1.2.1.64 | ALHEKM_02895 or ALHEKM_07011 | -
BCOALIG2: 4-hydroxybenzoate--coenzyme A ligase | 4-Hydroxybenzoate + ATP + CoA => 4 hydroxybenoyl CoA + AMP + Diphosphate | cytosol | 6.2.1.27 | ALHEKM_06642 | -

Genes: ALHEKM_06642, ALHEKM_04798, ALHEKM_04799, ALHEKM_02895, ALHEKM_04797, ALHEKM_04796, ALHEKM_01044, ALHEKM_07011